Aminoacyl-tRNA biosynthesis in an organism or community that the file does not name
Subsystem of allWorkspace (diCenzo-GC/Tn-Core), a genome-scale metabolic model of an organism or community that the file does not name. It holds 21 reactions and 22 genes.
The model file names no subsystems; reactions are grouped by the subsystem or pathway that their identifiers have in BiGG, VMH, KEGG or MetaCyc, so a group may be only a fragment of its pathway.

reaction | equation | compartment | EC | gene rule | PMID
L-Alanyl-tRNA(Ala) synthetase | H+ + ATP + L-Alanine + tRNA(Ala) → PPi + AMP + L-Alanyl-tRNA | cytosol | 6.1.1.7 | smc00475 | -
L-Arginyl-tRNA(Arg) synthetase | H+ + ATP + L-Arginine + tRNA(Arg) → PPi + AMP + L-Arginyl-tRNA | cytosol | 6.1.1.19 | smc02073 | -
L-Aspartyl-tRNA(Asn) synthetase | H+ + ATP + L-Aspartate + tRNA(Asp) → PPi + AMP + Asp-tRNA(Asn) | cytosol | 6.1.1.23 | unknown gene | -
L-Aspartyl-tRNA(Asn) amidotransferase | ATP + H2O + L-Asparagine + Asp-tRNA(Asn) → H+ + ADP + Phosphate + L-Glutamate + Asn-tRNA(Asn) | cytosol | 6.3.5.6 | smc01350 and smc01352 and smc01353 | -
L-Glutamyl-tRNA(Gln) synthetase | H+ + ATP + L-Glutamate + tRNA(Gln) → PPi + AMP + Glu-tRNA(Gln) | cytosol | 6.1.1.24 | unknown gene | -
L-Glutamyl-tRNA(Gln) amidotransferase | ATP + H2O + L-Glutamine + Glu-tRNA(Gln) → H+ + ADP + Phosphate + L-Glutamate + Gln-tRNA(Gln) | cytosol | 6.3.5.7 | smc01350 and smc01352 and smc01353 | -
L-Aspartyl-tRNA(Asp) synthetase | H+ + ATP + L-Aspartate + tRNA(Asp) → PPi + AMP + L-Aspartyl-tRNA(Asp) | cytosol | 6.1.1.12, 6.1.1.23 | smc01756 | -
L-Cysteinyl-tRNA(Cys) synthetase | H+ + ATP + L-Cysteine + tRNA(Cys) → PPi + AMP + L-Cysteinyl-tRNA(Cys) | cytosol | 6.1.1.16 | smc02551 | -
L-Glycyl-tRNA(Gly) synthetase | Glycine + H+ + ATP + tRNA(Gly) → PPi + AMP + Glycyl-tRNA(Gly) | cytosol | 6.1.1.14 | smc00851 and smc00855 | -
L-Isoleucyl:tRNA(Ile) synthetase | H+ + ATP + L-Isoleucine + tRNA(Ile) → PPi + AMP + L-Isoleucyl-tRNA(Ile) | cytosol | 6.1.1.5 | smc00908 | -
L-Leucyl-tRNA(Leu) synthetase | H+ + ATP + L-Leucine + tRNA(Leu) → PPi + AMP + L-Leucyl-tRNA | cytosol | 6.1.1.4 | smc02804 | -
L-Lysyl-tRNA(Lys) synthetase | H+ + ATP + L-Lysine + tRNA(Lys) → PPi + AMP + L-Lysyl-tRNA | cytosol | 6.1.1.6 | smc03173 | -
L-Methionyl-tRNA(Met) synthetase | H+ + ATP + L-Methionine + tRNA(Met) → PPi + AMP + L-Methionyl-tRNA | cytosol | 6.1.1.10 | smc01192 | -
L-Phenylalanyl-tRNA(Phe) synthetase | H+ + ATP + L-Phenylalanine + tRNA(Phe) → PPi + AMP + L-Phenylalanyl-tRNA(Phe) | cytosol | 6.1.1.20 | smc00365 and smc00366 | -
L-Prolyl-tRNA(Pro) synthetase | H+ + ATP + L-Proline + tRNA(Pro) → PPi + AMP + L-Prolyl-tRNA(Pro) | cytosol | 6.1.1.15 | smc01934 | -
L-Seryl-tRNA(Ser) synthetase | H+ + ATP + L-Serine + tRNA(Ser) → PPi + AMP + L-Seryl-tRNA(Ser) | cytosol | 6.1.1.11 | smc02064 | -
L-Threonyl-tRNA(Thr) synthetase | L-Threonine + H+ + ATP + tRNA(Thr) → PPi + AMP + L-Threonyl-tRNA(Thr) | cytosol | 6.1.1.3 | smc01010 | -
L-Tryptophanyl-tRNA(Trp) synthetase | H+ + ATP + L-Tryptophan + tRNA(Trp) → PPi + AMP + L-Tryptophanyl-tRNA(Trp) | cytosol | 6.1.1.2 | smc01121 | -
L-Tyrosyl-tRNA(Tyr) synthetase | H+ + ATP + L-Tyrosine + tRNA(Tyr) → PPi + AMP + L-Tyrosyl-tRNA(Tyr) | cytosol | 6.1.1.1 | smc00526 | -
L-Valyl-tRNA(Val) synthetase | H+ + ATP + L-Valine + tRNA(Val) → PPi + AMP + L-Valyl-tRNA(Val) | cytosol | 6.1.1.9 | smc02080 | -
L-Histidyl-tRNA(His) synthetase | H+ + ATP + L-Histidine + tRNA(His) → PPi + AMP + L-Histidyl-tRNA(His) | cytosol | 6.1.1.21 | smc00919 | -